AGORA2 Streptococcus agalactiae LMG 15085: Tetrahydrobiopterin metabolism
Organism: Streptococcus agalactiae LMG 15085
4 reactions and 4 genes.

- GTP + H2O => 7,8-dihydroneopterin 3-triphosphate(4-) + Formate + H+ in the cytosol. GTP Cyclohydrolase I (EC 3.5.4.16), encoded by 1154819.3.1887_1.peg.
- 4a-hydroxytetrahydrobiopterin => 6,7-dihydrobiopterin + H2O in the cytosol. Tetrahydrobiopterin-4A-Carbinolamine Dehydratase, encoded by WP_000403410.1.
- 6,7-dihydrobiopterin + H+ + NADH => NAD+ + 5,6,7,8-tetrahydrobiopterin in the cytosol. 6, 7-Dihydropteridine Reductase (EC 1.5.1.34), encoded by SAG0084_RS117710 or SAG0084_RS115395.
- 6,7-dihydrobiopterin + H+ + NADPH => NADP+ + 5,6,7,8-tetrahydrobiopterin in the cytosol. NADPH:6, 7-Dihydropteridine Oxidoreductase Ec:1.5.1.34, encoded by SAG0084_RS115395 or SAG0084_RS117710.

Genes: SAG0084_RS117710, SAG0084_RS115395, 1154819.3.1887_1.peg, WP_000403410.1